One subsystem of AGORA2 Bacteroides ovatus 3 8 47FAA, a genome-scale metabolic model of Bacteroides ovatus 3 8 47FAA, version 2.01: 43 reactions and 33 genes.

1. R07384
   CMP + 2 proton + Plasmenylethanolamine <=> 1-Alkenyl-2-acylglycerol + CDP-ethanolamine(1-)  (cytosol)
   Genes: WP_004307345.1 or HMPREF1017_RS01640
   MetaNetX MNXR17268

2. Ethanolamine ammonia-lyase, EC 4.3.1.7
   Ethanolamine => Acetaldehyde + Ammonium  (cytosol)
   Genes: HMPREF1017_RS09245 or WP_004305589.1
   Rhea 15316; KEGG R00749; MetaNetX MNXR97968

3. glucosamine-1-phosphate N-acetyltransferase, EC 2.3.1.157
   Acetyl-CoA + D-Glucosamine 1-phosphate => N-Acetyl-D-glucosamine 1-phosphate + Coenzyme A + proton  (cytosol)
   Genes: 665954.3.1365_5_4.peg
   MetaNetX MNXR2417

4. glutamine synthetase (uaaAgld), EC 6.3.1.2
   ATP + Ammonium + Undecaprenyl-diphospho-N-acetylmuramoyl-(N-acetylglucosamine)-L-alanyl-D-glutamyl-L-lysyl-D-alanyl-D-alanine => ADP + proton + hydrogenphosphate + Undecaprenyl-diphospho-N-acetylmuramoyl-(N-acetylglucosamine)-L-alanyl-D-glutaminyl-L-lysyl-D-alanyl-D-alanine  (cytosol)
   Genes: HMPREF1017_RS20245
   MetaNetX MNXR83019

5. phosphoglucosamine mutase, EC 5.4.2.10
   D-Glucosamine 1-phosphate <=> D-Glucosamine 6-phosphate  (cytosol)
   Genes: 665954.3.3162_3.peg
   MetaNetX MNXR4183

6. Polyglycerol-phosphate alpha-glucosyltransferase
   Prenol-45n teichoic acid + 45 UDPglucose <=> 45 proton + Prenol-45n teichoic acid-glucose substituted + 45 UDP  (cytosol)
   Genes: HMPREF1017_RS19755
   MetaNetX MNXR80491

7. DTDP-4-Dehydrorhamnose 3, 5-Epimerase, EC 5.1.3.13
   dTDP-4-dehydro-6-deoxy-alpha-D-glucose(2-) => dTDP-4-dehydro-6-deoxy-L-mannose(2-)  (cytosol)
   Genes: WP_004303149.1 or HMPREF1017_RS18310 or HMPREF1017_RS20960 or WP_004303679.1
   MetaNetX MNXR74752

8. Myristoyl-lipoteichoic acid synthesis n=24 linked glucose substituted
   Myristoyllipoteichoic acid (n=24), linked, unsubstituted + 24 UDPglucose <=> 24 proton + Myristoyllipoteichoic acid (n=24), linked, glucose substituted + 24 UDP  (cytosol)
   Genes: HMPREF1017_RS19755
   MetaNetX MNXR80535

9. Palmitoyl-lipoteichoic acid synthesis n=24 linked glucose substituted
   Palmitoyllipoteichoic acid (n=24), linked, unsubstituted + 24 UDPglucose <=> 24 proton + Palmitoyllipoteichoic acid (n=24), linked, glucose substituted + 24 UDP  (cytosol)
   Genes: HMPREF1017_RS19755
   MetaNetX MNXR80534

10. Stearoyl-lipoteichoic acsd synthesis n=24 linked glucose substituted
   Stearoyllipoteichoic acid (n=24), linked, unsubstituted + 24 UDPglucose <=> 24 proton + Stearoyllipoteichoic acid (n=24), linked, glucose substituted + 24 UDP  (cytosol)
   Genes: HMPREF1017_RS19755
   MetaNetX MNXR80536

11. Anteisopentadecanoyl-lipoteichoic acid synthesis n=24 linked glucose substituted
   Anteisopentadecanoyllipoteichoic acid (n=24), linked, unsubstituted + 24 UDPglucose <=> Anteisopentadecanoyllipoteichoic acid (n=24), linked, glucose substituted + 24 proton + 24 UDP  (cytosol)
   Genes: HMPREF1017_RS19755
   MetaNetX MNXR80541

12. Anteisoheptadecanoyl-lipoteichoic acid synthesis n=24 linked glucose substituted
   Anteisoheptadecanoyllipoteichoic acid (n=24), linked, unsubstituted + 24 UDPglucose <=> Anteisoheptadecanoyllipoteichoic acid (n=24), linked, glucose substituted + 24 proton + 24 UDP  (cytosol)
   Genes: HMPREF1017_RS19755
   MetaNetX MNXR80538

13. Isotetradecanoyl-lipoteichoic acid synthesis n=24 linked glucose substituted
   Isotetradecanoyllipoteichoic acid (n=24), linked, unsubstituted + 24 UDPglucose <=> 24 proton + Isotetradecanoyllipoteichoic acid (n=24), linked, glucose substituted + 24 UDP  (cytosol)
   Genes: HMPREF1017_RS19755
   MetaNetX MNXR80539

14. Isopentadecanoyl-lipoteichoic acid synthesis n=24 linked glucose substituted
   Isopentadecanoyllipoteichoic acid (n=24), linked, unsubstituted + 24 UDPglucose <=> 24 proton + Isopentadecanoyllipoteichoic acid (n=24), linked, glucose substituted + 24 UDP  (cytosol)
   Genes: HMPREF1017_RS19755
   MetaNetX MNXR80540

15. Isohexadecanoyl-lipoteichoic acid synthesis n=24 linked glucose substituted
   Isohexadecanoyllipoteichoic acid (n=24), linked, unsubstituted + 24 UDPglucose <=> 24 proton + Isohexadecanoyllipoteichoic acid (n=24), linked, glucose substituted + 24 UDP  (cytosol)
   Genes: HMPREF1017_RS19755
   MetaNetX MNXR80542

16. Isoheptadecanoyl-lipoteichoic acid synthesis n=24 linked glucose substituted
   Isoheptadecanoyllipoteichoic acid (n=24), linked, unsubstituted + 24 UDPglucose <=> 24 proton + Isoheptadecanoyllipoteichoic acid (n=24), linked, glucose substituted + 24 UDP  (cytosol)
   Genes: HMPREF1017_RS19755
   MetaNetX MNXR80537

17. myristoyl-lipoteichoic acid synthesis (n=24), linked, N-acetylglucosamine substituted, EC 2.7.8.-
   Myristoyllipoteichoic acid (n=24), linked, unsubstituted + 24 UDP-N-acetyl-alpha-D-glucosamine(2-) <=> 24 proton + Myristoyllipoteichoic acid (n=24), linked, N-acetyl-D-glucosamine + 24 UDP  (cytosol)
   Genes: HMPREF1017_RS16500 or HMPREF1017_RS18730
   MetaNetX MNXR67455

18. palmitoyl-lipoteichoic acid synthesis (n=24), linked, N-acetylglucosamine substituted, EC 2.7.8.-
   Palmitoyllipoteichoic acid (n=24), linked, unsubstituted + 24 UDP-N-acetyl-alpha-D-glucosamine(2-) <=> 24 proton + Palmitoyllipoteichoic acid (n=24), linked, N-acetyl-D-glucosamine + 24 UDP  (cytosol)
   Genes: HMPREF1017_RS16500 or HMPREF1017_RS18730
   MetaNetX MNXR67454

19. stearoyl-lipoteichoic acid synthesis (n=24), linked, N-acetylglucosamine substituted, EC 2.7.8.-
   Stearoyllipoteichoic acid (n=24), linked, unsubstituted + 24 UDP-N-acetyl-alpha-D-glucosamine(2-) <=> 24 proton + Stearoyllipoteichoic acid (n=24), linked, N-acetyl-D-glucosamine + 24 UDP  (cytosol)
   Genes: HMPREF1017_RS18730 or HMPREF1017_RS16500
   MetaNetX MNXR67456

20. anteisopentadecanoyl-lipoteichoic acid synthesis (n=24), linked, N-acetylglucosamine substituted, EC 2.7.8.-
   Anteisopentadecanoyllipoteichoic acid (n=24), linked, unsubstituted + 24 UDP-N-acetyl-alpha-D-glucosamine(2-) <=> Anteisopentadecanoyllipoteichoic acid (n=24), linked, N-acetyl-D-glucosamine + 24 proton + 24 UDP  (cytosol)
   Genes: HMPREF1017_RS18730 or HMPREF1017_RS16500
   MetaNetX MNXR67461

21. anteisoheptadecanoyl-lipoteichoic acid synthesis (n=24), linked, N-acetylglucosamine substituted, EC 2.7.8.-
   Anteisoheptadecanoyllipoteichoic acid (n=24), linked, unsubstituted + 24 UDP-N-acetyl-alpha-D-glucosamine(2-) <=> Anteisoheptadecanoyllipoteichoic acid (n=24), linked, N-acetyl-D-glucosamine + 24 proton + 24 UDP  (cytosol)
   Genes: HMPREF1017_RS16500 or HMPREF1017_RS18730
   MetaNetX MNXR67458

22. isotetradecanoyl-lipoteichoic acid synthesis (n=24), linked, N-acetylglucosamine substituted, EC 2.7.8.-
   Isotetradecanoyllipoteichoic acid (n=24), linked, unsubstituted + 24 UDP-N-acetyl-alpha-D-glucosamine(2-) <=> 24 proton + Isotetradecanoyllipoteichoic acid (n=24), linked, N-acetyl-D-glucosamine + 24 UDP  (cytosol)
   Genes: HMPREF1017_RS18730 or HMPREF1017_RS16500
   MetaNetX MNXR67459

23. isopentadecanoyl-lipoteichoic acid synthesis (n=24), linked, N-acetylglucosamine substituted, EC 2.7.8.-
   Isopentadecanoyllipoteichoic acid (n=24), linked, unsubstituted + 24 UDP-N-acetyl-alpha-D-glucosamine(2-) <=> 24 proton + Isopentadecanoyllipoteichoic acid (n=24), linked, N-acetyl-D-glucosamine + 24 UDP  (cytosol)
   Genes: HMPREF1017_RS16500 or HMPREF1017_RS18730
   MetaNetX MNXR67460

24. isohexadecanoyl-lipoteichoic acid synthesis (n=24), linked, N-acetylglucosamine substituted, EC 2.7.8.-
   Isohexadecanoyllipoteichoic acid (n=24), linked, unsubstituted + 24 UDP-N-acetyl-alpha-D-glucosamine(2-) <=> 24 proton + Isohexadecanoyllipoteichoic acid (n=24), linked, N-acetyl-D-glucosamine + 24 UDP  (cytosol)
   Genes: HMPREF1017_RS18730 or HMPREF1017_RS16500
   MetaNetX MNXR67462

25. isoheptadecanoyl-lipoteichoic acid synthesis (n=24), linked, N-acetylglucosamine substituted, EC 2.7.8.-
   Isoheptadecanoyllipoteichoic acid (n=24), linked, unsubstituted + 24 UDP-N-acetyl-alpha-D-glucosamine(2-) <=> 24 proton + Isoheptadecanoyllipoteichoic acid (n=24), linked, N-acetyl-D-glucosamine + 24 UDP  (cytosol)
   Genes: HMPREF1017_RS16500 or HMPREF1017_RS18730
   MetaNetX MNXR67457

26. teichuronic acid n=45 unlinked GalNAc-GlcA repeated
   45 UDP-N-acetyl-D-galactosamine(2-) + 45 UDP-D-glucuronate <=> 45 proton + teichuronic acid (GlcA + GalNac, 45 repeating unit) + 45 UDP + 45 UMP  (cytosol)
   Genes: unknown gene and HMPREF1017_RS01275 and unknown gene and HMPREF1017_RS06265 and unknown genes
   MetaNetX MNXR67395

27. UDP-N-acetylenolpyruvoylglucosamine reductase, EC 1.1.1.158
   proton + Nicotinamide adenine dinucleotide phosphate - reduced + UDP-N-acetyl-3-O-(1-carboxyvinyl)-D-glucosamine => Nicotinamide adenine dinucleotide phosphate + UDP-N-acetylmuramate  (cytosol)
   Genes: HMPREF1017_RS16260 or WP_004304019.1
   MetaNetX MNXR55988

28. UDP-N-acetylmuramoyl-L-alanine synthetase, EC 6.3.2.8
   L-alanine + ATP + UDP-N-acetylmuramate => ADP + proton + hydrogenphosphate + UDP-N-acetylmuramoyl-L-alanine  (cytosol)
   Genes: HMPREF1017_RS01620 or bioD
   MetaNetX MNXR55986

29. UDP-N-acetylmuramoyl-L-alanyl-D-glutamate synthetase, EC 6.3.2.9
   ATP + D-Glutamate + UDP-N-acetylmuramoyl-L-alanine => ADP + proton + hydrogenphosphate + UDP-N-acetylmuramoyl-L-alanyl-D-glutamate  (cytosol)
   Genes: HMPREF1017_RS01635 or WP_004307347.1
   MetaNetX MNXR5205

30. UDP-N-acetylmuramoyl-L-alanyl-D-glutamate:L-lysine ligase
   ATP + L-lysine + UDP-N-acetylmuramoyl-L-alanyl-D-glutamate <=> ADP + proton + hydrogenphosphate + UDP-N-acetylmuramoyl-L-alanyl-alpha-D-glutamyl-L-lysine  (cytosol)
   Genes: HMPREF1017_RS13525 or WP_004304581.1

31. UDP-N-acetylmuramoyl-L-alanyl-D-glutamyl-meso-2,6-diaminopimelate synthetase, EC 6.3.2.13
   meso-2,6-Diaminoheptanedioate + ATP + UDP-N-acetylmuramoyl-L-alanyl-D-glutamate => ADP + proton + hydrogenphosphate + UDP-N-acetylmuramoyl-L-alanyl-D-gamma-glutamyl-meso-2,6-diaminopimelate  (cytosol)
   Genes: HMPREF1017_RS01645
   MetaNetX MNXR5186

32. UDP-N-acetylmuramoyl-L-alanyl-D-glutamyl-meso-2,6-diaminopimeloyl-D-alanyl-D-alanine synthetase, EC 6.3.2.15
   D-Alanyl-D-alanine + ATP + UDP-N-acetylmuramoyl-L-alanyl-D-gamma-glutamyl-meso-2,6-diaminopimelate => ADP + proton + hydrogenphosphate + UDP-N-acetylmuramoyl-L-alanyl-D-glutamyl-meso-2,6-diaminopimeloyl-D-alanyl-D-alanine  (cytosol)
   MetaNetX MNXR5251

33. phospho-N-acetylmuramoyl-pentapeptide-transferase (meso-2,6-diaminopimelate), EC 2.7.8.13
   Undecaprenyl phosphate + UDP-N-acetylmuramoyl-L-alanyl-D-glutamyl-meso-2,6-diaminopimeloyl-D-alanyl-D-alanine => Undecaprenyl-diphospho-N-acetylmuramoyl-L-alanyl-D-glutamyl-meso-2,6-diaminopimeloyl-D-alanyl-D-alanine + UMP  (cytosol)
   Genes: WP_004307345.1 or HMPREF1017_RS01640
   MetaNetX MNXR4101

34. UDP-N-acetylglucosamine-N-acetylmuramyl-(pentapeptide)pyrophosphoryl-undecaprenol N-acetylglucosamine transferase, EC 2.4.1.227
   UDP-N-acetyl-alpha-D-glucosamine(2-) + Undecaprenyl-diphospho-N-acetylmuramoyl-L-alanyl-D-glutamyl-meso-2,6-diaminopimeloyl-D-alanyl-D-alanine => proton + Undecaprenyl-diphospho-N-acetylmuramoyl-(N-acetylglucosamine)-L-ala-D-glu-meso-2,6-diaminopimeloyl-D-ala-D-ala + UDP  (cytosol)
   Genes: murG or HMPREF1017_RS01625
   MetaNetX MNXR55985

35. glutamine synthetase (uaagmda), EC 6.3.1.2
   ATP + Ammonium + Undecaprenyl-diphospho-N-acetylmuramoyl-(N-acetylglucosamine)-L-ala-D-glu-meso-2,6-diaminopimeloyl-D-ala-D-ala => ADP + proton + hydrogenphosphate + Undecaprenyl-diphospho-N-acetylmuramoyl-(N-acetylglucosamine)-L-alanyl-D-glutaminyl-meso-2,6-diaminopimeloyl-D-alanyl-D-alanine  (cytosol)
   Genes: HMPREF1017_RS20245
   MetaNetX MNXR83021

36. Peptidoglycan subunit synthesis
   Peptidoglycan polymer (n-1 subunits) + proton + Undecaprenyl-diphospho-N-acetylmuramoyl-(N-acetylglucosamine)-L-ala-D-glu-meso-2,6-diaminopimeloyl-D-ala-D-ala => Peptidoglycan polymer (n subunits) + Carbon dioxide + Undecaprenyl diphosphate  (cytosol)
   Genes: HMPREF1017_RS03390 or HMPREF1017_RS07970
   MetaNetX MNXR67415

37. undecaprenyl-diphosphatase, EC 3.6.1.27
   Water + Undecaprenyl diphosphate => proton + hydrogenphosphate + Undecaprenyl phosphate  (cytosol)
   Genes: HMPREF1017_RS22190
   MetaNetX MNXR55989

38. UDP-N-acetylglucosamine:undecaprenylphosphate N-acetylglucosamine -1-phosphate transferase, EC 2.7.8.33
   UDP-N-acetyl-alpha-D-glucosamine(2-) + Undecaprenyl phosphate => UMP + Undecaprenyl diphospho N-acetyl-glucosamine  (cytosol)
   Genes: HMPREF1017_RS18730 or HMPREF1017_RS16500
   MetaNetX MNXR81467

39. phospho-N-acetylmuramoyl-pentapeptide-transferase (gamma-glutamate), EC 2.7.8.13
   UDP-N-acetylmuramoyl-L-alanyl-gamma-D-glutamyl-L-lysyl-D-alanyl-D-alanine + Undecaprenyl phosphate => Undecaprenyl-diphospho-N-acetylmuramoyl-L-alanyl-gamma-D-glutamyl-L-lysyl-D-alanyl-D-alanine + UMP  (cytosol)
   Genes: WP_004307345.1 or HMPREF1017_RS01640
   MetaNetX MNXR55822

40. UDP-N-acetylglucosamine-N-acetylmuramyl-(pentapeptide)pyrophosphoryl-undecaprenol N-acetylglucosamine transferase, EC 2.4.1.227
   Undecaprenyl-diphospho-N-acetylmuramoyl-L-alanyl-gamma-D-glutamyl-L-lysyl-D-alanyl-D-alanine + UDP-N-acetyl-alpha-D-glucosamine(2-) => proton + Undecaprenyl-diphospho-N-acetylmuramoyl-(N-acetylglucosamine)-L-alanyl-gamma-D-glutamyl-L-lysyl-D-alanyl-D-alanine + UDP  (cytosol)
   Genes: HMPREF1017_RS01625 or murG
   MetaNetX MNXR55984

41. glutamine synthetase (uaaGgla), EC 6.3.1.2
   ATP + Ammonium + Undecaprenyl-diphospho-N-acetylmuramoyl-(N-acetylglucosamine)-L-alanyl-gamma-D-glutamyl-L-lysyl-D-alanyl-D-alanine => ADP + proton + hydrogenphosphate + Undecaprenyl-diphospho-N-acetylmuramoyl-(N-acetylglucosamine)-L-alanyl-D-isoglutaminyl-L-lysyl-D-alanyl-D-alanine  (cytosol)
   Genes: HMPREF1017_RS20245
   MetaNetX MNXR83020

42. Undecaprenyl diphosphate synthase, EC 2.5.1.31
   Farnesyl diphosphate + 8 Isopentenyl diphosphate => 8 Diphosphate + Undecaprenyl diphosphate  (cytosol)
   Genes: HMPREF1017_RS21865 or HMPREF1017_RS11590
   MetaNetX MNXR55990

43. URFGTT, EC 2.1.1.-
   2-Octaprenyl-6-methoxy-1,4-benzoquinone + S-Adenosyl-L-methionine => 2-Octaprenyl-3-methyl-6-methoxy-1,4-benzoquinone + S-Adenosyl-L-homocysteine + proton  (cytosol)
   Genes: 665954.3.2315_13.peg
   MetaNetX MNXR56039

Genes: HMPREF1017_RS18730, HMPREF1017_RS16500, HMPREF1017_RS13525, WP_004304581.1, WP_004307345.1, HMPREF1017_RS01640, HMPREF1017_RS09245, WP_004305589.1, 665954.3.1365_5_4.peg, HMPREF1017_RS20245, HMPREF1017_RS03390, HMPREF1017_RS07970, 665954.3.3162_3.peg, HMPREF1017_RS19755, WP_004303149.1, HMPREF1017_RS18310, HMPREF1017_RS20960, WP_004303679.1, HMPREF1017_RS01275, HMPREF1017_RS06265, HMPREF1017_RS01645, HMPREF1017_RS01625, murG, HMPREF1017_RS01635, WP_004307347.1, HMPREF1017_RS01620, bioD, HMPREF1017_RS16260, WP_004304019.1, HMPREF1017_RS22190, HMPREF1017_RS21865, HMPREF1017_RS11590, 665954.3.2315_13.peg

Subsystem: Cell wall biosynthesis